One subsystem of Model Exported from COBRA Toolbox (emilpaulitz/PCM), a genome-scale metabolic model of an organism or community that the file does not name: 7 reactions and 2 genes.

1. ATP:pyridoxal 5'-phosphotransferase, EC 2.7.1.35
   Adenosine 5-triphosphate + H+, proton + Pyridoxal + 0.447034 prot_standard → Adenosine 5-diphosphate + Pyridoxal phosphate  (chloroplast)
   Note: Imported from aragem model, gpr from Uniprot

2. pyridoxamine-5'-phosphate:oxygen oxidoreductase (deaminating), EC 1.4.3.5
   H2O, water + O2, oxygen + H+, proton + Pyridoxamine phosphate + 0.499798 prot_Q9LTX3 → Pyridoxal phosphate + Hydrogen peroxide + Ammonia  (chloroplast)
   Genes: At5g49970
   Note: Imported from aragem model, gpr from Uniprot

3. pyridoxine 5'-phosphate:oxygen oxidoreductase, EC 1.4.3.5
   O2, oxygen + Pyridoxine phosphate + 0.499798 prot_Q9LTX3 → Pyridoxal phosphate + Hydrogen peroxide  (chloroplast)
   Genes: At5g49970
   Note: Imported from aragem model, gpr from Uniprot

4. pyridoxine:NADP+ 4-oxidoreductase, EC 1.1.1.65
   NADP+ + Pyridoxine + 3.7271 prot_Q56Y42 → NADPH + H+, proton + Pyridoxal  (chloroplast)
   Genes: At5g53580
   Note: Imported from aragem model, gpr from Uniprot

5. pyridoxine:NADP+ 4-oxidoreductase (reversible), EC 1.1.1.65
   NADPH + H+, proton + Pyridoxal + 0.756709 prot_Q56Y42 → NADP+ + Pyridoxine  (chloroplast)
   Genes: At5g53580
   Note: Imported from aragem model, gpr from Uniprot

6. ATP:pyridoxine 5'-phosphotransferase, EC 2.7.1.35
   Adenosine 5-triphosphate + H+, proton + Pyridoxine + 0.447034 prot_standard → Adenosine 5-diphosphate + Pyridoxine phosphate  (chloroplast)
   Note: Imported from aragem model, gpr from Uniprot

7. ATP:pyridoxal 5'-phosphotransferase, EC 2.7.1.35
   Adenosine 5-triphosphate + H+, proton + Pyridoxamine + 0.447034 prot_standard → Adenosine 5-diphosphate + Pyridoxamine phosphate  (chloroplast)
   Note: Imported from aragem model, gpr from Uniprot

Genes: At5g49970, At5g53580

Subsystem: MetaCyc:pyridoxal 5'-phosphate salvage I